Fructose and mannose metabolism in an organism or community that the file does not name
Subsystem of gapfilled_cpd00048_c0 (C-CoMP-STC/GEM-mit1002), a genome-scale metabolic model of an organism or community that the file does not name. It holds 14 reactions and 5 genes.
The model file names no subsystems; reactions are grouped by the subsystem or pathway that their identifiers have in BiGG, VMH, KEGG or MetaCyc, so a group may be only a fragment of its pathway.

- L-Rhamnose <=> L-Rhamnulose in the cytosol. L-Rhamnose ketol-isomerase (EC 5.3.1.14), encoded by 3190.
- beta-L-Rhamnose <=> L-Rhamnulose in the cytosol. L-Rhamnose ketol-isomerase (EC 5.3.1.14), encoded by 3190.
- alpha-L-Rhamnose <=> L-Rhamnulose in the cytosol. L-Rhamnose ketol-isomerase (EC 5.3.1.14), encoded by 3190.
- L-Rhamnulose 1-phosphate <=> Glycerone-phosphate + L-Lactaldehyde in the cytosol. L-Rhamnulose-1-phosphate lactaldehyde-lyase (EC 4.1.2.19), encoded by 3191 and 3191.
- D-mannose-6-phosphate <=> D-Mannose1-phosphate in the cytosol. D-Mannose 6-phosphate 1,6-phosphomutase (EC 5.4.2.8), encoded by 1861.
- GTP + D-Mannose1-phosphate => PPi + GDP-mannose in the cytosol. GTP:alpha-D-mannose-1-phosphate guanylyltransferase (EC 2.7.7.13), encoded by 1542 or 3464.
- GDP + D-Mannose1-phosphate => Phosphate + GDP-mannose in the cytosol. GDP:D-mannose-1-phosphate guanylyltransferase (EC 2.7.7.22), encoded by 1542 or 3464.
- ATP + L-Fuculose <=> ADP + H+ + L-Fuculose1-phosphate in the cytosol. ATP:L-fuculose 1-phosphotransferase (EC 2.7.1.51), no gene assigned.
- ATP + D-Fructose <=> ADP + H+ + 6-O-phosphonato-beta-D-fructofuranose in the cytosol. ATP:D-fructose 6-phosphotransferase (EC 2.7.1.1, 2.7.1.4), no gene assigned.
- D-mannose-6-phosphate <=> 6-O-phosphonato-beta-D-fructofuranose in the cytosol. D-mannose-6-phosphate aldose-ketose-isomerase (EC 5.3.1.8), no gene assigned.
- H2O + 1-O-phosphonato-D-mannitol <=> Phosphate + D-Mannitol in the cytosol. D-Mannitol-1-phosphate phosphohydrolase (EC 3.1.3.22), no gene assigned.
- NAD + L-Rhamnofuranose <=> NADH + H+ + L-Rhamno-1,4-lactone in the cytosol. L-Rhamnofuranose:NAD+ 1-oxidoreductase (EC 1.1.1.173), no gene assigned.
- H2O + L-Rhamno-1,4-lactone <=> H+ + L-Rhamnonate in the cytosol. L-rhamno-1,4-lactone lactonohydrolase (EC 3.1.1.65), no gene assigned.
- L-Rhamnonate => H2O + 2-Dehydro-3-deoxy-L-rhamnonate in the cytosol. L-Rhamnonate hydro-lyase (EC 4.2.1.90), no gene assigned.

Genes: 1542, 3464, 3190, 3191, 1861